Water-water cycle in an organism or community that the file does not name (part 31 of 57)
Subsystem of Model Exported from COBRA Toolbox (emilpaulitz/PCM), a genome-scale metabolic model of an organism or community that the file does not name. It holds 1323 reactions and 61 genes.

709. photosystem II, EC 1.10.3.9
   2 H2O, water [chloroplast] + 4 H+, proton [chloroplast] + 4 Photon [chloroplast] + 2 Plastoquinone-9 [chloroplast] + 0.00851752 prot_G00277 [chloroplast] + 0.00847227 prot_G00279 [chloroplast] + 0.0043989 prot_G00287 [chloroplast] + 0.00585607 prot_G00307 [chloroplast] + 0.00411388 prot_G00566 [chloroplast] + 0.00354605 prot_G00567 [chloroplast] + 0.00334461 prot_G00915 [chloroplast] + 0.00721216 prot_G01119 [chloroplast] + 0.0106272 prot_G01304 [chloroplast] + 0.0170967 prot_G01604 [chloroplast] + 0.00340117 prot_G01624 [chloroplast] + 0.00884852 prot_G01678 [chloroplast] + 0.0118793 prot_G01703 [chloroplast] + 0.0266649 prot_G01705 [chloroplast] + 0.00342562 prot_P56779 [chloroplast] + 0.00150243 prot_P56781 [chloroplast] + 0.0025454 prot_P56782 [chloroplast] + 0.00239724 prot_P56790 [chloroplast] + 0.00163125 prot_P60129 [chloroplast] + 0.00139477 prot_P61839 [chloroplast] + 0.00161446 prot_P62095 [chloroplast] + 0.00152104 prot_P62100 [chloroplast] + 0.00138054 prot_P62109 [chloroplast] + 0.00172321 prot_P62113 [chloroplast] → O2, oxygen [chloroplast] + 4 H+, proton [thylakoidLumen] + 2 Plastoquinol-9 [chloroplast]
   Genes: ATTaz_0_CG10110 and ATTaz_0_CG10250 and ATTaz_0_CG10360 and ATTaz_0_CG10570 and ATTaz_0_CG10850 and ATTaz_0_1G15460 and ATTaz_0_1G42060 and ATTaz_0_1G59500 and ATTaz_0_1G70150 and ATTaz_0_2G13910 and ATTaz_0_2G29660 and ATTaz_0_3G30370 and ATTaz_0_4G28460 and ATTaz_0_5G64940 and AtCg00070 and AtCg00080 and AtCg00220 and AtCg00300 and AtCg00550 and AtCg00560 and AtCg00570 and AtCg00580 and AtCg00690 and AtCg00700

710. photosystem II, EC 1.10.3.9
   2 H2O, water [chloroplast] + 4 H+, proton [chloroplast] + 4 Photon [chloroplast] + 2 Plastoquinone-9 [chloroplast] + 0.00851752 prot_G00277 [chloroplast] + 0.00847227 prot_G00279 [chloroplast] + 0.0043989 prot_G00287 [chloroplast] + 0.00585607 prot_G00307 [chloroplast] + 0.00411388 prot_G00566 [chloroplast] + 0.00354605 prot_G00567 [chloroplast] + 0.00334461 prot_G00915 [chloroplast] + 0.00721216 prot_G01119 [chloroplast] + 0.0106272 prot_G01304 [chloroplast] + 0.0170967 prot_G01597 [chloroplast] + 0.00340117 prot_G01676 [chloroplast] + 0.00884852 prot_G01678 [chloroplast] + 0.0118793 prot_G01703 [chloroplast] + 0.0266649 prot_G01705 [chloroplast] + 0.00342562 prot_P56779 [chloroplast] + 0.00150243 prot_P56781 [chloroplast] + 0.0025454 prot_P56782 [chloroplast] + 0.00239724 prot_P56790 [chloroplast] + 0.00163125 prot_P60129 [chloroplast] + 0.00139477 prot_P61839 [chloroplast] + 0.00161446 prot_P62095 [chloroplast] + 0.00152104 prot_P62100 [chloroplast] + 0.00138054 prot_P62109 [chloroplast] + 0.00172321 prot_P62113 [chloroplast] → O2, oxygen [chloroplast] + 4 H+, proton [thylakoidLumen] + 2 Plastoquinol-9 [chloroplast]
   Genes: ATTaz_0_CG10110 and ATTaz_0_CG10250 and ATTaz_0_CG10360 and ATTaz_0_CG10560 and ATTaz_0_CG10860 and ATTaz_0_1G15460 and ATTaz_0_1G42060 and ATTaz_0_1G59500 and ATTaz_0_1G70150 and ATTaz_0_2G13910 and ATTaz_0_2G29660 and ATTaz_0_3G30370 and ATTaz_0_4G28460 and ATTaz_0_5G64940 and AtCg00070 and AtCg00080 and AtCg00220 and AtCg00300 and AtCg00550 and AtCg00560 and AtCg00570 and AtCg00580 and AtCg00690 and AtCg00700

711. photosystem II, EC 1.10.3.9
   2 H2O, water [chloroplast] + 4 H+, proton [chloroplast] + 4 Photon [chloroplast] + 2 Plastoquinone-9 [chloroplast] + 0.00851752 prot_G00277 [chloroplast] + 0.00847227 prot_G00279 [chloroplast] + 0.0043989 prot_G00287 [chloroplast] + 0.00585607 prot_G00307 [chloroplast] + 0.00411388 prot_G00566 [chloroplast] + 0.00354605 prot_G00567 [chloroplast] + 0.00334461 prot_G00915 [chloroplast] + 0.00721216 prot_G01119 [chloroplast] + 0.0106272 prot_G01304 [chloroplast] + 0.0170967 prot_G01604 [chloroplast] + 0.00340117 prot_G01624 [chloroplast] + 0.0118793 prot_G01641 [chloroplast] + 0.0266649 prot_G01705 [chloroplast] + 0.0114665 prot_G01724 [chloroplast] + 0.00342562 prot_P56779 [chloroplast] + 0.00150243 prot_P56781 [chloroplast] + 0.0025454 prot_P56782 [chloroplast] + 0.00239724 prot_P56790 [chloroplast] + 0.00163125 prot_P60129 [chloroplast] + 0.00139477 prot_P61839 [chloroplast] + 0.00161446 prot_P62095 [chloroplast] + 0.00152104 prot_P62100 [chloroplast] + 0.00138054 prot_P62109 [chloroplast] + 0.00172321 prot_P62113 [chloroplast] → O2, oxygen [chloroplast] + 4 H+, proton [thylakoidLumen] + 2 Plastoquinol-9 [chloroplast]
   Genes: ATTaz_0_CG10050 and ATTaz_0_CG10310 and ATTaz_0_CG10360 and ATTaz_0_CG10570 and ATTaz_0_CG10850 and ATTaz_0_1G15460 and ATTaz_0_1G42060 and ATTaz_0_1G59500 and ATTaz_0_1G70150 and ATTaz_0_2G13910 and ATTaz_0_2G29660 and ATTaz_0_3G30370 and ATTaz_0_4G28460 and ATTaz_0_5G64940 and AtCg00070 and AtCg00080 and AtCg00220 and AtCg00300 and AtCg00550 and AtCg00560 and AtCg00570 and AtCg00580 and AtCg00690 and AtCg00700

712. photosystem II, EC 1.10.3.9
   2 H2O, water [chloroplast] + 4 H+, proton [chloroplast] + 4 Photon [chloroplast] + 2 Plastoquinone-9 [chloroplast] + 0.00851752 prot_G00277 [chloroplast] + 0.00847227 prot_G00279 [chloroplast] + 0.0043989 prot_G00287 [chloroplast] + 0.00585607 prot_G00307 [chloroplast] + 0.00411388 prot_G00566 [chloroplast] + 0.00354605 prot_G00567 [chloroplast] + 0.00334461 prot_G00915 [chloroplast] + 0.00721216 prot_G01119 [chloroplast] + 0.0106272 prot_G01304 [chloroplast] + 0.0170967 prot_G01597 [chloroplast] + 0.0118793 prot_G01641 [chloroplast] + 0.00340117 prot_G01676 [chloroplast] + 0.0266649 prot_G01705 [chloroplast] + 0.0114665 prot_G01724 [chloroplast] + 0.00342562 prot_P56779 [chloroplast] + 0.00150243 prot_P56781 [chloroplast] + 0.0025454 prot_P56782 [chloroplast] + 0.00239724 prot_P56790 [chloroplast] + 0.00163125 prot_P60129 [chloroplast] + 0.00139477 prot_P61839 [chloroplast] + 0.00161446 prot_P62095 [chloroplast] + 0.00152104 prot_P62100 [chloroplast] + 0.00138054 prot_P62109 [chloroplast] + 0.00172321 prot_P62113 [chloroplast] → O2, oxygen [chloroplast] + 4 H+, proton [thylakoidLumen] + 2 Plastoquinol-9 [chloroplast]
   Genes: ATTaz_0_CG10050 and ATTaz_0_CG10310 and ATTaz_0_CG10360 and ATTaz_0_CG10560 and ATTaz_0_CG10860 and ATTaz_0_1G15460 and ATTaz_0_1G42060 and ATTaz_0_1G59500 and ATTaz_0_1G70150 and ATTaz_0_2G13910 and ATTaz_0_2G29660 and ATTaz_0_3G30370 and ATTaz_0_4G28460 and ATTaz_0_5G64940 and AtCg00070 and AtCg00080 and AtCg00220 and AtCg00300 and AtCg00550 and AtCg00560 and AtCg00570 and AtCg00580 and AtCg00690 and AtCg00700

713. photosystem II, EC 1.10.3.9
   2 H2O, water [chloroplast] + 4 H+, proton [chloroplast] + 4 Photon [chloroplast] + 2 Plastoquinone-9 [chloroplast] + 0.00851752 prot_G00277 [chloroplast] + 0.00847227 prot_G00279 [chloroplast] + 0.0043989 prot_G00287 [chloroplast] + 0.00585607 prot_G00307 [chloroplast] + 0.00411388 prot_G00566 [chloroplast] + 0.00354605 prot_G00567 [chloroplast] + 0.00334461 prot_G00915 [chloroplast] + 0.00721216 prot_G01119 [chloroplast] + 0.0106272 prot_G01304 [chloroplast] + 0.0170967 prot_G01589 [chloroplast] + 0.00340117 prot_G01624 [chloroplast] + 0.011025 prot_G01648 [chloroplast] + 0.0266649 prot_G01705 [chloroplast] + 0.0114665 prot_G01724 [chloroplast] + 0.00342562 prot_P56779 [chloroplast] + 0.00150243 prot_P56781 [chloroplast] + 0.0025454 prot_P56782 [chloroplast] + 0.00239724 prot_P56790 [chloroplast] + 0.00163125 prot_P60129 [chloroplast] + 0.00139477 prot_P61839 [chloroplast] + 0.00161446 prot_P62095 [chloroplast] + 0.00152104 prot_P62100 [chloroplast] + 0.00138054 prot_P62109 [chloroplast] + 0.00172321 prot_P62113 [chloroplast] → O2, oxygen [chloroplast] + 4 H+, proton [thylakoidLumen] + 2 Plastoquinol-9 [chloroplast]
   Genes: ATTaz_0_CG10190 and ATTaz_0_CG10310 and ATTaz_0_CG10360 and ATTaz_0_CG10570 and ATTaz_0_CG10700 and ATTaz_0_1G15460 and ATTaz_0_1G42060 and ATTaz_0_1G59500 and ATTaz_0_1G70150 and ATTaz_0_2G13910 and ATTaz_0_2G29660 and ATTaz_0_3G30370 and ATTaz_0_4G28460 and ATTaz_0_5G64940 and AtCg00070 and AtCg00080 and AtCg00220 and AtCg00300 and AtCg00550 and AtCg00560 and AtCg00570 and AtCg00580 and AtCg00690 and AtCg00700

714. photosystem II, EC 1.10.3.9
   2 H2O, water [chloroplast] + 4 H+, proton [chloroplast] + 4 Photon [chloroplast] + 2 Plastoquinone-9 [chloroplast] + 0.00851752 prot_G00277 [chloroplast] + 0.00847227 prot_G00279 [chloroplast] + 0.0043989 prot_G00287 [chloroplast] + 0.00585607 prot_G00307 [chloroplast] + 0.00411388 prot_G00566 [chloroplast] + 0.00354605 prot_G00567 [chloroplast] + 0.00334461 prot_G00915 [chloroplast] + 0.00721216 prot_G01119 [chloroplast] + 0.0106272 prot_G01304 [chloroplast] + 0.0170967 prot_G01597 [chloroplast] + 0.00340117 prot_G01626 [chloroplast] + 0.011025 prot_G01648 [chloroplast] + 0.0266649 prot_G01705 [chloroplast] + 0.0114665 prot_G01724 [chloroplast] + 0.00342562 prot_P56779 [chloroplast] + 0.00150243 prot_P56781 [chloroplast] + 0.0025454 prot_P56782 [chloroplast] + 0.00239724 prot_P56790 [chloroplast] + 0.00163125 prot_P60129 [chloroplast] + 0.00139477 prot_P61839 [chloroplast] + 0.00161446 prot_P62095 [chloroplast] + 0.00152104 prot_P62100 [chloroplast] + 0.00138054 prot_P62109 [chloroplast] + 0.00172321 prot_P62113 [chloroplast] → O2, oxygen [chloroplast] + 4 H+, proton [thylakoidLumen] + 2 Plastoquinol-9 [chloroplast]
   Genes: ATTaz_0_CG10190 and ATTaz_0_CG10310 and ATTaz_0_CG10360 and ATTaz_0_CG10560 and ATTaz_0_CG10710 and ATTaz_0_1G15460 and ATTaz_0_1G42060 and ATTaz_0_1G59500 and ATTaz_0_1G70150 and ATTaz_0_2G13910 and ATTaz_0_2G29660 and ATTaz_0_3G30370 and ATTaz_0_4G28460 and ATTaz_0_5G64940 and AtCg00070 and AtCg00080 and AtCg00220 and AtCg00300 and AtCg00550 and AtCg00560 and AtCg00570 and AtCg00580 and AtCg00690 and AtCg00700

715. photosystem II, EC 1.10.3.9
   2 H2O, water [chloroplast] + 4 H+, proton [chloroplast] + 4 Photon [chloroplast] + 2 Plastoquinone-9 [chloroplast] + 0.00851752 prot_G00277 [chloroplast] + 0.00847227 prot_G00279 [chloroplast] + 0.0043989 prot_G00287 [chloroplast] + 0.00585607 prot_G00307 [chloroplast] + 0.00411388 prot_G00566 [chloroplast] + 0.00354605 prot_G00567 [chloroplast] + 0.00334461 prot_G00915 [chloroplast] + 0.00721216 prot_G01119 [chloroplast] + 0.0106272 prot_G01304 [chloroplast] + 0.0170967 prot_G01589 [chloroplast] + 0.00340117 prot_G01626 [chloroplast] + 0.00884852 prot_G01678 [chloroplast] + 0.0118793 prot_G01703 [chloroplast] + 0.0266649 prot_G01705 [chloroplast] + 0.00342562 prot_P56779 [chloroplast] + 0.00150243 prot_P56781 [chloroplast] + 0.0025454 prot_P56782 [chloroplast] + 0.00239724 prot_P56790 [chloroplast] + 0.00163125 prot_P60129 [chloroplast] + 0.00139477 prot_P61839 [chloroplast] + 0.00161446 prot_P62095 [chloroplast] + 0.00152104 prot_P62100 [chloroplast] + 0.00138054 prot_P62109 [chloroplast] + 0.00172321 prot_P62113 [chloroplast] → O2, oxygen [chloroplast] + 4 H+, proton [thylakoidLumen] + 2 Plastoquinol-9 [chloroplast]
   Genes: ATTaz_0_CG10110 and ATTaz_0_CG10250 and ATTaz_0_CG10360 and ATTaz_0_CG10700 and ATTaz_0_CG10710 and ATTaz_0_1G15460 and ATTaz_0_1G42060 and ATTaz_0_1G59500 and ATTaz_0_1G70150 and ATTaz_0_2G13910 and ATTaz_0_2G29660 and ATTaz_0_3G30370 and ATTaz_0_4G28460 and ATTaz_0_5G64940 and AtCg00070 and AtCg00080 and AtCg00220 and AtCg00300 and AtCg00550 and AtCg00560 and AtCg00570 and AtCg00580 and AtCg00690 and AtCg00700

716. photosystem II, EC 1.10.3.9
   2 H2O, water [chloroplast] + 4 H+, proton [chloroplast] + 4 Photon [chloroplast] + 2 Plastoquinone-9 [chloroplast] + 0.00847227 prot_G00279 [chloroplast] + 0.0043989 prot_G00287 [chloroplast] + 0.00585607 prot_G00307 [chloroplast] + 0.00411388 prot_G00566 [chloroplast] + 0.00354605 prot_G00567 [chloroplast] + 0.00863284 prot_G00585 [chloroplast] + 0.00334461 prot_G00915 [chloroplast] + 0.00721216 prot_G01119 [chloroplast] + 0.0106272 prot_G01304 [chloroplast] + 0.00340117 prot_G01583 [chloroplast] + 0.00884852 prot_G01678 [chloroplast] + 0.0118793 prot_G01703 [chloroplast] + 0.0266649 prot_G01705 [chloroplast] + 0.0170967 prot_G01706 [chloroplast] + 0.00342562 prot_P56779 [chloroplast] + 0.00150243 prot_P56781 [chloroplast] + 0.0025454 prot_P56782 [chloroplast] + 0.00239724 prot_P56790 [chloroplast] + 0.00163125 prot_P60129 [chloroplast] + 0.00139477 prot_P61839 [chloroplast] + 0.00161446 prot_P62095 [chloroplast] + 0.00152104 prot_P62100 [chloroplast] + 0.00138054 prot_P62109 [chloroplast] + 0.00172321 prot_P62113 [chloroplast] → O2, oxygen [chloroplast] + 4 H+, proton [thylakoidLumen] + 2 Plastoquinol-9 [chloroplast]
   Genes: ATTaz_0_CG10110 and ATTaz_0_CG10250 and ATTaz_0_CG10360 and ATTaz_0_CG10990 and ATTaz_0_CG11080 and ATTaz_0_1G42060 and ATTaz_0_1G59500 and ATTaz_0_1G70150 and ATTaz_0_2G13910 and ATTaz_0_2G29660 and ATTaz_0_2G29860 and ATTaz_0_3G30370 and ATTaz_0_4G28460 and ATTaz_0_5G64940 and AtCg00070 and AtCg00080 and AtCg00220 and AtCg00300 and AtCg00550 and AtCg00560 and AtCg00570 and AtCg00580 and AtCg00690 and AtCg00700

717. photosystem II, EC 1.10.3.9
   2 H2O, water [chloroplast] + 4 H+, proton [chloroplast] + 4 Photon [chloroplast] + 2 Plastoquinone-9 [chloroplast] + 0.00851752 prot_G00277 [chloroplast] + 0.00847227 prot_G00279 [chloroplast] + 0.0043989 prot_G00287 [chloroplast] + 0.00585607 prot_G00307 [chloroplast] + 0.00411388 prot_G00566 [chloroplast] + 0.00354605 prot_G00567 [chloroplast] + 0.00334461 prot_G00915 [chloroplast] + 0.00721216 prot_G01119 [chloroplast] + 0.0106272 prot_G01304 [chloroplast] + 0.0170967 prot_G01589 [chloroplast] + 0.00340117 prot_G01626 [chloroplast] + 0.0118793 prot_G01641 [chloroplast] + 0.0266649 prot_G01705 [chloroplast] + 0.0114665 prot_G01724 [chloroplast] + 0.00342562 prot_P56779 [chloroplast] + 0.00150243 prot_P56781 [chloroplast] + 0.0025454 prot_P56782 [chloroplast] + 0.00239724 prot_P56790 [chloroplast] + 0.00163125 prot_P60129 [chloroplast] + 0.00139477 prot_P61839 [chloroplast] + 0.00161446 prot_P62095 [chloroplast] + 0.00152104 prot_P62100 [chloroplast] + 0.00138054 prot_P62109 [chloroplast] + 0.00172321 prot_P62113 [chloroplast] → O2, oxygen [chloroplast] + 4 H+, proton [thylakoidLumen] + 2 Plastoquinol-9 [chloroplast]
   Genes: ATTaz_0_CG10050 and ATTaz_0_CG10310 and ATTaz_0_CG10360 and ATTaz_0_CG10700 and ATTaz_0_CG10710 and ATTaz_0_1G15460 and ATTaz_0_1G42060 and ATTaz_0_1G59500 and ATTaz_0_1G70150 and ATTaz_0_2G13910 and ATTaz_0_2G29660 and ATTaz_0_3G30370 and ATTaz_0_4G28460 and ATTaz_0_5G64940 and AtCg00070 and AtCg00080 and AtCg00220 and AtCg00300 and AtCg00550 and AtCg00560 and AtCg00570 and AtCg00580 and AtCg00690 and AtCg00700

718. photosystem II, EC 1.10.3.9
   2 H2O, water [chloroplast] + 4 H+, proton [chloroplast] + 4 Photon [chloroplast] + 2 Plastoquinone-9 [chloroplast] + 0.00851752 prot_G00277 [chloroplast] + 0.00847227 prot_G00279 [chloroplast] + 0.0043989 prot_G00287 [chloroplast] + 0.00585607 prot_G00307 [chloroplast] + 0.00411388 prot_G00566 [chloroplast] + 0.00354605 prot_G00567 [chloroplast] + 0.00334461 prot_G00915 [chloroplast] + 0.00721216 prot_G01119 [chloroplast] + 0.0106272 prot_G01304 [chloroplast] + 0.0170967 prot_G01604 [chloroplast] + 0.00340117 prot_G01624 [chloroplast] + 0.0118793 prot_G01641 [chloroplast] + 0.00884852 prot_G01678 [chloroplast] + 0.0266649 prot_G01705 [chloroplast] + 0.00342562 prot_P56779 [chloroplast] + 0.00150243 prot_P56781 [chloroplast] + 0.0025454 prot_P56782 [chloroplast] + 0.00239724 prot_P56790 [chloroplast] + 0.00163125 prot_P60129 [chloroplast] + 0.00139477 prot_P61839 [chloroplast] + 0.00161446 prot_P62095 [chloroplast] + 0.00152104 prot_P62100 [chloroplast] + 0.00138054 prot_P62109 [chloroplast] + 0.00172321 prot_P62113 [chloroplast] → O2, oxygen [chloroplast] + 4 H+, proton [thylakoidLumen] + 2 Plastoquinol-9 [chloroplast]
   Genes: ATTaz_0_CG10050 and ATTaz_0_CG10250 and ATTaz_0_CG10360 and ATTaz_0_CG10570 and ATTaz_0_CG10850 and ATTaz_0_1G15460 and ATTaz_0_1G42060 and ATTaz_0_1G59500 and ATTaz_0_1G70150 and ATTaz_0_2G13910 and ATTaz_0_2G29660 and ATTaz_0_3G30370 and ATTaz_0_4G28460 and ATTaz_0_5G64940 and AtCg00070 and AtCg00080 and AtCg00220 and AtCg00300 and AtCg00550 and AtCg00560 and AtCg00570 and AtCg00580 and AtCg00690 and AtCg00700

719. photosystem II, EC 1.10.3.9
   2 H2O, water [chloroplast] + 4 H+, proton [chloroplast] + 4 Photon [chloroplast] + 2 Plastoquinone-9 [chloroplast] + 0.00851752 prot_G00277 [chloroplast] + 0.00847227 prot_G00279 [chloroplast] + 0.0043989 prot_G00287 [chloroplast] + 0.00585607 prot_G00307 [chloroplast] + 0.00411388 prot_G00566 [chloroplast] + 0.00354605 prot_G00567 [chloroplast] + 0.00334461 prot_G00915 [chloroplast] + 0.00721216 prot_G01119 [chloroplast] + 0.0106272 prot_G01304 [chloroplast] + 0.0170967 prot_G01597 [chloroplast] + 0.0118793 prot_G01641 [chloroplast] + 0.00340117 prot_G01676 [chloroplast] + 0.00884852 prot_G01678 [chloroplast] + 0.0266649 prot_G01705 [chloroplast] + 0.00342562 prot_P56779 [chloroplast] + 0.00150243 prot_P56781 [chloroplast] + 0.0025454 prot_P56782 [chloroplast] + 0.00239724 prot_P56790 [chloroplast] + 0.00163125 prot_P60129 [chloroplast] + 0.00139477 prot_P61839 [chloroplast] + 0.00161446 prot_P62095 [chloroplast] + 0.00152104 prot_P62100 [chloroplast] + 0.00138054 prot_P62109 [chloroplast] + 0.00172321 prot_P62113 [chloroplast] → O2, oxygen [chloroplast] + 4 H+, proton [thylakoidLumen] + 2 Plastoquinol-9 [chloroplast]
   Genes: ATTaz_0_CG10050 and ATTaz_0_CG10250 and ATTaz_0_CG10360 and ATTaz_0_CG10560 and ATTaz_0_CG10860 and ATTaz_0_1G15460 and ATTaz_0_1G42060 and ATTaz_0_1G59500 and ATTaz_0_1G70150 and ATTaz_0_2G13910 and ATTaz_0_2G29660 and ATTaz_0_3G30370 and ATTaz_0_4G28460 and ATTaz_0_5G64940 and AtCg00070 and AtCg00080 and AtCg00220 and AtCg00300 and AtCg00550 and AtCg00560 and AtCg00570 and AtCg00580 and AtCg00690 and AtCg00700

720. photosystem II, EC 1.10.3.9
   2 H2O, water [chloroplast] + 4 H+, proton [chloroplast] + 4 Photon [chloroplast] + 2 Plastoquinone-9 [chloroplast] + 0.00851752 prot_G00277 [chloroplast] + 0.00847227 prot_G00279 [chloroplast] + 0.0043989 prot_G00287 [chloroplast] + 0.00585607 prot_G00307 [chloroplast] + 0.00411388 prot_G00566 [chloroplast] + 0.00354605 prot_G00567 [chloroplast] + 0.00334461 prot_G00915 [chloroplast] + 0.00721216 prot_G01119 [chloroplast] + 0.0106272 prot_G01304 [chloroplast] + 0.0170967 prot_G01589 [chloroplast] + 0.00340117 prot_G01624 [chloroplast] + 0.011025 prot_G01648 [chloroplast] + 0.00884852 prot_G01678 [chloroplast] + 0.0266649 prot_G01705 [chloroplast] + 0.00342562 prot_P56779 [chloroplast] + 0.00150243 prot_P56781 [chloroplast] + 0.0025454 prot_P56782 [chloroplast] + 0.00239724 prot_P56790 [chloroplast] + 0.00163125 prot_P60129 [chloroplast] + 0.00139477 prot_P61839 [chloroplast] + 0.00161446 prot_P62095 [chloroplast] + 0.00152104 prot_P62100 [chloroplast] + 0.00138054 prot_P62109 [chloroplast] + 0.00172321 prot_P62113 [chloroplast] → O2, oxygen [chloroplast] + 4 H+, proton [thylakoidLumen] + 2 Plastoquinol-9 [chloroplast]
   Genes: ATTaz_0_CG10190 and ATTaz_0_CG10250 and ATTaz_0_CG10360 and ATTaz_0_CG10570 and ATTaz_0_CG10700 and ATTaz_0_1G15460 and ATTaz_0_1G42060 and ATTaz_0_1G59500 and ATTaz_0_1G70150 and ATTaz_0_2G13910 and ATTaz_0_2G29660 and ATTaz_0_3G30370 and ATTaz_0_4G28460 and ATTaz_0_5G64940 and AtCg00070 and AtCg00080 and AtCg00220 and AtCg00300 and AtCg00550 and AtCg00560 and AtCg00570 and AtCg00580 and AtCg00690 and AtCg00700

721. photosystem II, EC 1.10.3.9
   2 H2O, water [chloroplast] + 4 H+, proton [chloroplast] + 4 Photon [chloroplast] + 2 Plastoquinone-9 [chloroplast] + 0.00851752 prot_G00277 [chloroplast] + 0.00847227 prot_G00279 [chloroplast] + 0.0043989 prot_G00287 [chloroplast] + 0.00585607 prot_G00307 [chloroplast] + 0.00411388 prot_G00566 [chloroplast] + 0.00354605 prot_G00567 [chloroplast] + 0.00334461 prot_G00915 [chloroplast] + 0.00721216 prot_G01119 [chloroplast] + 0.0106272 prot_G01304 [chloroplast] + 0.0170967 prot_G01597 [chloroplast] + 0.00340117 prot_G01626 [chloroplast] + 0.011025 prot_G01648 [chloroplast] + 0.00884852 prot_G01678 [chloroplast] + 0.0266649 prot_G01705 [chloroplast] + 0.00342562 prot_P56779 [chloroplast] + 0.00150243 prot_P56781 [chloroplast] + 0.0025454 prot_P56782 [chloroplast] + 0.00239724 prot_P56790 [chloroplast] + 0.00163125 prot_P60129 [chloroplast] + 0.00139477 prot_P61839 [chloroplast] + 0.00161446 prot_P62095 [chloroplast] + 0.00152104 prot_P62100 [chloroplast] + 0.00138054 prot_P62109 [chloroplast] + 0.00172321 prot_P62113 [chloroplast] → O2, oxygen [chloroplast] + 4 H+, proton [thylakoidLumen] + 2 Plastoquinol-9 [chloroplast]
   Genes: ATTaz_0_CG10190 and ATTaz_0_CG10250 and ATTaz_0_CG10360 and ATTaz_0_CG10560 and ATTaz_0_CG10710 and ATTaz_0_1G15460 and ATTaz_0_1G42060 and ATTaz_0_1G59500 and ATTaz_0_1G70150 and ATTaz_0_2G13910 and ATTaz_0_2G29660 and ATTaz_0_3G30370 and ATTaz_0_4G28460 and ATTaz_0_5G64940 and AtCg00070 and AtCg00080 and AtCg00220 and AtCg00300 and AtCg00550 and AtCg00560 and AtCg00570 and AtCg00580 and AtCg00690 and AtCg00700

722. photosystem II, EC 1.10.3.9
   2 H2O, water [chloroplast] + 4 H+, proton [chloroplast] + 4 Photon [chloroplast] + 2 Plastoquinone-9 [chloroplast] + 0.00851752 prot_G00277 [chloroplast] + 0.00847227 prot_G00279 [chloroplast] + 0.0043989 prot_G00287 [chloroplast] + 0.00585607 prot_G00307 [chloroplast] + 0.00411388 prot_G00566 [chloroplast] + 0.00354605 prot_G00567 [chloroplast] + 0.00334461 prot_G00915 [chloroplast] + 0.00721216 prot_G01119 [chloroplast] + 0.0106272 prot_G01304 [chloroplast] + 0.0170967 prot_G01589 [chloroplast] + 0.00340117 prot_G01626 [chloroplast] + 0.0118793 prot_G01641 [chloroplast] + 0.00884852 prot_G01678 [chloroplast] + 0.0266649 prot_G01705 [chloroplast] + 0.00342562 prot_P56779 [chloroplast] + 0.00150243 prot_P56781 [chloroplast] + 0.0025454 prot_P56782 [chloroplast] + 0.00239724 prot_P56790 [chloroplast] + 0.00163125 prot_P60129 [chloroplast] + 0.00139477 prot_P61839 [chloroplast] + 0.00161446 prot_P62095 [chloroplast] + 0.00152104 prot_P62100 [chloroplast] + 0.00138054 prot_P62109 [chloroplast] + 0.00172321 prot_P62113 [chloroplast] → O2, oxygen [chloroplast] + 4 H+, proton [thylakoidLumen] + 2 Plastoquinol-9 [chloroplast]
   Genes: ATTaz_0_CG10050 and ATTaz_0_CG10250 and ATTaz_0_CG10360 and ATTaz_0_CG10700 and ATTaz_0_CG10710 and ATTaz_0_1G15460 and ATTaz_0_1G42060 and ATTaz_0_1G59500 and ATTaz_0_1G70150 and ATTaz_0_2G13910 and ATTaz_0_2G29660 and ATTaz_0_3G30370 and ATTaz_0_4G28460 and ATTaz_0_5G64940 and AtCg00070 and AtCg00080 and AtCg00220 and AtCg00300 and AtCg00550 and AtCg00560 and AtCg00570 and AtCg00580 and AtCg00690 and AtCg00700

723. photosystem II, EC 1.10.3.9
   2 H2O, water [chloroplast] + 4 H+, proton [chloroplast] + 4 Photon [chloroplast] + 2 Plastoquinone-9 [chloroplast] + 0.00851752 prot_G00277 [chloroplast] + 0.00847227 prot_G00279 [chloroplast] + 0.0043989 prot_G00287 [chloroplast] + 0.00585607 prot_G00307 [chloroplast] + 0.00411388 prot_G00566 [chloroplast] + 0.00354605 prot_G00567 [chloroplast] + 0.00334461 prot_G00915 [chloroplast] + 0.00721216 prot_G01119 [chloroplast] + 0.0106272 prot_G01304 [chloroplast] + 0.0170967 prot_G01589 [chloroplast] + 0.00340117 prot_G01624 [chloroplast] + 0.0118793 prot_G01703 [chloroplast] + 0.0266649 prot_G01705 [chloroplast] + 0.0114665 prot_G01724 [chloroplast] + 0.00342562 prot_P56779 [chloroplast] + 0.00150243 prot_P56781 [chloroplast] + 0.0025454 prot_P56782 [chloroplast] + 0.00239724 prot_P56790 [chloroplast] + 0.00163125 prot_P60129 [chloroplast] + 0.00139477 prot_P61839 [chloroplast] + 0.00161446 prot_P62095 [chloroplast] + 0.00152104 prot_P62100 [chloroplast] + 0.00138054 prot_P62109 [chloroplast] + 0.00172321 prot_P62113 [chloroplast] → O2, oxygen [chloroplast] + 4 H+, proton [thylakoidLumen] + 2 Plastoquinol-9 [chloroplast]
   Genes: ATTaz_0_CG10110 and ATTaz_0_CG10310 and ATTaz_0_CG10360 and ATTaz_0_CG10570 and ATTaz_0_CG10700 and ATTaz_0_1G15460 and ATTaz_0_1G42060 and ATTaz_0_1G59500 and ATTaz_0_1G70150 and ATTaz_0_2G13910 and ATTaz_0_2G29660 and ATTaz_0_3G30370 and ATTaz_0_4G28460 and ATTaz_0_5G64940 and AtCg00070 and AtCg00080 and AtCg00220 and AtCg00300 and AtCg00550 and AtCg00560 and AtCg00570 and AtCg00580 and AtCg00690 and AtCg00700

724. photosystem II, EC 1.10.3.9
   2 H2O, water [chloroplast] + 4 H+, proton [chloroplast] + 4 Photon [chloroplast] + 2 Plastoquinone-9 [chloroplast] + 0.00851752 prot_G00277 [chloroplast] + 0.00847227 prot_G00279 [chloroplast] + 0.0043989 prot_G00287 [chloroplast] + 0.00585607 prot_G00307 [chloroplast] + 0.00411388 prot_G00566 [chloroplast] + 0.00354605 prot_G00567 [chloroplast] + 0.00334461 prot_G00915 [chloroplast] + 0.00721216 prot_G01119 [chloroplast] + 0.0106272 prot_G01304 [chloroplast] + 0.0170967 prot_G01597 [chloroplast] + 0.00340117 prot_G01626 [chloroplast] + 0.0118793 prot_G01703 [chloroplast] + 0.0266649 prot_G01705 [chloroplast] + 0.0114665 prot_G01724 [chloroplast] + 0.00342562 prot_P56779 [chloroplast] + 0.00150243 prot_P56781 [chloroplast] + 0.0025454 prot_P56782 [chloroplast] + 0.00239724 prot_P56790 [chloroplast] + 0.00163125 prot_P60129 [chloroplast] + 0.00139477 prot_P61839 [chloroplast] + 0.00161446 prot_P62095 [chloroplast] + 0.00152104 prot_P62100 [chloroplast] + 0.00138054 prot_P62109 [chloroplast] + 0.00172321 prot_P62113 [chloroplast] → O2, oxygen [chloroplast] + 4 H+, proton [thylakoidLumen] + 2 Plastoquinol-9 [chloroplast]
   Genes: ATTaz_0_CG10110 and ATTaz_0_CG10310 and ATTaz_0_CG10360 and ATTaz_0_CG10560 and ATTaz_0_CG10710 and ATTaz_0_1G15460 and ATTaz_0_1G42060 and ATTaz_0_1G59500 and ATTaz_0_1G70150 and ATTaz_0_2G13910 and ATTaz_0_2G29660 and ATTaz_0_3G30370 and ATTaz_0_4G28460 and ATTaz_0_5G64940 and AtCg00070 and AtCg00080 and AtCg00220 and AtCg00300 and AtCg00550 and AtCg00560 and AtCg00570 and AtCg00580 and AtCg00690 and AtCg00700

725. photosystem II, EC 1.10.3.9
   2 H2O, water [chloroplast] + 4 H+, proton [chloroplast] + 4 Photon [chloroplast] + 2 Plastoquinone-9 [chloroplast] + 0.00851752 prot_G00277 [chloroplast] + 0.00847227 prot_G00279 [chloroplast] + 0.0043989 prot_G00287 [chloroplast] + 0.00585607 prot_G00307 [chloroplast] + 0.00411388 prot_G00566 [chloroplast] + 0.00354605 prot_G00567 [chloroplast] + 0.00334461 prot_G00915 [chloroplast] + 0.00721216 prot_G01119 [chloroplast] + 0.0106272 prot_G01304 [chloroplast] + 0.0170967 prot_G01597 [chloroplast] + 0.00340117 prot_G01624 [chloroplast] + 0.011025 prot_G01648 [chloroplast] + 0.0266649 prot_G01705 [chloroplast] + 0.0114665 prot_G01724 [chloroplast] + 0.00342562 prot_P56779 [chloroplast] + 0.00150243 prot_P56781 [chloroplast] + 0.0025454 prot_P56782 [chloroplast] + 0.00239724 prot_P56790 [chloroplast] + 0.00163125 prot_P60129 [chloroplast] + 0.00139477 prot_P61839 [chloroplast] + 0.00161446 prot_P62095 [chloroplast] + 0.00152104 prot_P62100 [chloroplast] + 0.00138054 prot_P62109 [chloroplast] + 0.00172321 prot_P62113 [chloroplast] → O2, oxygen [chloroplast] + 4 H+, proton [thylakoidLumen] + 2 Plastoquinol-9 [chloroplast]
   Genes: ATTaz_0_CG10190 and ATTaz_0_CG10310 and ATTaz_0_CG10360 and ATTaz_0_CG10560 and ATTaz_0_CG10570 and ATTaz_0_1G15460 and ATTaz_0_1G42060 and ATTaz_0_1G59500 and ATTaz_0_1G70150 and ATTaz_0_2G13910 and ATTaz_0_2G29660 and ATTaz_0_3G30370 and ATTaz_0_4G28460 and ATTaz_0_5G64940 and AtCg00070 and AtCg00080 and AtCg00220 and AtCg00300 and AtCg00550 and AtCg00560 and AtCg00570 and AtCg00580 and AtCg00690 and AtCg00700

726. photosystem II, EC 1.10.3.9
   2 H2O, water [chloroplast] + 4 H+, proton [chloroplast] + 4 Photon [chloroplast] + 2 Plastoquinone-9 [chloroplast] + 0.00851752 prot_G00277 [chloroplast] + 0.00847227 prot_G00279 [chloroplast] + 0.0043989 prot_G00287 [chloroplast] + 0.00585607 prot_G00307 [chloroplast] + 0.00411388 prot_G00566 [chloroplast] + 0.00354605 prot_G00567 [chloroplast] + 0.00334461 prot_G00915 [chloroplast] + 0.00721216 prot_G01119 [chloroplast] + 0.0106272 prot_G01304 [chloroplast] + 0.0170967 prot_G01589 [chloroplast] + 0.00340117 prot_G01624 [chloroplast] + 0.00884852 prot_G01678 [chloroplast] + 0.0118793 prot_G01703 [chloroplast] + 0.0266649 prot_G01705 [chloroplast] + 0.00342562 prot_P56779 [chloroplast] + 0.00150243 prot_P56781 [chloroplast] + 0.0025454 prot_P56782 [chloroplast] + 0.00239724 prot_P56790 [chloroplast] + 0.00163125 prot_P60129 [chloroplast] + 0.00139477 prot_P61839 [chloroplast] + 0.00161446 prot_P62095 [chloroplast] + 0.00152104 prot_P62100 [chloroplast] + 0.00138054 prot_P62109 [chloroplast] + 0.00172321 prot_P62113 [chloroplast] → O2, oxygen [chloroplast] + 4 H+, proton [thylakoidLumen] + 2 Plastoquinol-9 [chloroplast]
   Genes: ATTaz_0_CG10110 and ATTaz_0_CG10250 and ATTaz_0_CG10360 and ATTaz_0_CG10570 and ATTaz_0_CG10700 and ATTaz_0_1G15460 and ATTaz_0_1G42060 and ATTaz_0_1G59500 and ATTaz_0_1G70150 and ATTaz_0_2G13910 and ATTaz_0_2G29660 and ATTaz_0_3G30370 and ATTaz_0_4G28460 and ATTaz_0_5G64940 and AtCg00070 and AtCg00080 and AtCg00220 and AtCg00300 and AtCg00550 and AtCg00560 and AtCg00570 and AtCg00580 and AtCg00690 and AtCg00700

727. photosystem II, EC 1.10.3.9
   2 H2O, water [chloroplast] + 4 H+, proton [chloroplast] + 4 Photon [chloroplast] + 2 Plastoquinone-9 [chloroplast] + 0.00847227 prot_G00279 [chloroplast] + 0.0043989 prot_G00287 [chloroplast] + 0.00585607 prot_G00307 [chloroplast] + 0.00411388 prot_G00566 [chloroplast] + 0.00354605 prot_G00567 [chloroplast] + 0.00863284 prot_G00585 [chloroplast] + 0.00334461 prot_G00915 [chloroplast] + 0.00721216 prot_G01119 [chloroplast] + 0.0106272 prot_G01304 [chloroplast] + 0.00340117 prot_G01583 [chloroplast] + 0.0118793 prot_G01641 [chloroplast] + 0.0266649 prot_G01705 [chloroplast] + 0.0170967 prot_G01706 [chloroplast] + 0.0114665 prot_G01724 [chloroplast] + 0.00342562 prot_P56779 [chloroplast] + 0.00150243 prot_P56781 [chloroplast] + 0.0025454 prot_P56782 [chloroplast] + 0.00239724 prot_P56790 [chloroplast] + 0.00163125 prot_P60129 [chloroplast] + 0.00139477 prot_P61839 [chloroplast] + 0.00161446 prot_P62095 [chloroplast] + 0.00152104 prot_P62100 [chloroplast] + 0.00138054 prot_P62109 [chloroplast] + 0.00172321 prot_P62113 [chloroplast] → O2, oxygen [chloroplast] + 4 H+, proton [thylakoidLumen] + 2 Plastoquinol-9 [chloroplast]
   Genes: ATTaz_0_CG10050 and ATTaz_0_CG10310 and ATTaz_0_CG10360 and ATTaz_0_CG10990 and ATTaz_0_CG11080 and ATTaz_0_1G42060 and ATTaz_0_1G59500 and ATTaz_0_1G70150 and ATTaz_0_2G13910 and ATTaz_0_2G29660 and ATTaz_0_2G29860 and ATTaz_0_3G30370 and ATTaz_0_4G28460 and ATTaz_0_5G64940 and AtCg00070 and AtCg00080 and AtCg00220 and AtCg00300 and AtCg00550 and AtCg00560 and AtCg00570 and AtCg00580 and AtCg00690 and AtCg00700

728. photosystem II, EC 1.10.3.9
   2 H2O, water [chloroplast] + 4 H+, proton [chloroplast] + 4 Photon [chloroplast] + 2 Plastoquinone-9 [chloroplast] + 0.00851752 prot_G00277 [chloroplast] + 0.00847227 prot_G00279 [chloroplast] + 0.0043989 prot_G00287 [chloroplast] + 0.00585607 prot_G00307 [chloroplast] + 0.00411388 prot_G00566 [chloroplast] + 0.00354605 prot_G00567 [chloroplast] + 0.00334461 prot_G00915 [chloroplast] + 0.00721216 prot_G01119 [chloroplast] + 0.0106272 prot_G01304 [chloroplast] + 0.0170967 prot_G01597 [chloroplast] + 0.00340117 prot_G01626 [chloroplast] + 0.00884852 prot_G01678 [chloroplast] + 0.0118793 prot_G01703 [chloroplast] + 0.0266649 prot_G01705 [chloroplast] + 0.00342562 prot_P56779 [chloroplast] + 0.00150243 prot_P56781 [chloroplast] + 0.0025454 prot_P56782 [chloroplast] + 0.00239724 prot_P56790 [chloroplast] + 0.00163125 prot_P60129 [chloroplast] + 0.00139477 prot_P61839 [chloroplast] + 0.00161446 prot_P62095 [chloroplast] + 0.00152104 prot_P62100 [chloroplast] + 0.00138054 prot_P62109 [chloroplast] + 0.00172321 prot_P62113 [chloroplast] → O2, oxygen [chloroplast] + 4 H+, proton [thylakoidLumen] + 2 Plastoquinol-9 [chloroplast]
   Genes: ATTaz_0_CG10110 and ATTaz_0_CG10250 and ATTaz_0_CG10360 and ATTaz_0_CG10560 and ATTaz_0_CG10710 and ATTaz_0_1G15460 and ATTaz_0_1G42060 and ATTaz_0_1G59500 and ATTaz_0_1G70150 and ATTaz_0_2G13910 and ATTaz_0_2G29660 and ATTaz_0_3G30370 and ATTaz_0_4G28460 and ATTaz_0_5G64940 and AtCg00070 and AtCg00080 and AtCg00220 and AtCg00300 and AtCg00550 and AtCg00560 and AtCg00570 and AtCg00580 and AtCg00690 and AtCg00700

729. photosystem II, EC 1.10.3.9
   2 H2O, water [chloroplast] + 4 H+, proton [chloroplast] + 4 Photon [chloroplast] + 2 Plastoquinone-9 [chloroplast] + 0.00851752 prot_G00277 [chloroplast] + 0.00847227 prot_G00279 [chloroplast] + 0.0043989 prot_G00287 [chloroplast] + 0.00585607 prot_G00307 [chloroplast] + 0.00411388 prot_G00566 [chloroplast] + 0.00354605 prot_G00567 [chloroplast] + 0.00334461 prot_G00915 [chloroplast] + 0.00721216 prot_G01119 [chloroplast] + 0.0106272 prot_G01304 [chloroplast] + 0.0170967 prot_G01589 [chloroplast] + 0.00340117 prot_G01624 [chloroplast] + 0.0118793 prot_G01641 [chloroplast] + 0.0266649 prot_G01705 [chloroplast] + 0.0114665 prot_G01724 [chloroplast] + 0.00342562 prot_P56779 [chloroplast] + 0.00150243 prot_P56781 [chloroplast] + 0.0025454 prot_P56782 [chloroplast] + 0.00239724 prot_P56790 [chloroplast] + 0.00163125 prot_P60129 [chloroplast] + 0.00139477 prot_P61839 [chloroplast] + 0.00161446 prot_P62095 [chloroplast] + 0.00152104 prot_P62100 [chloroplast] + 0.00138054 prot_P62109 [chloroplast] + 0.00172321 prot_P62113 [chloroplast] → O2, oxygen [chloroplast] + 4 H+, proton [thylakoidLumen] + 2 Plastoquinol-9 [chloroplast]
   Genes: ATTaz_0_CG10050 and ATTaz_0_CG10310 and ATTaz_0_CG10360 and ATTaz_0_CG10570 and ATTaz_0_CG10700 and ATTaz_0_1G15460 and ATTaz_0_1G42060 and ATTaz_0_1G59500 and ATTaz_0_1G70150 and ATTaz_0_2G13910 and ATTaz_0_2G29660 and ATTaz_0_3G30370 and ATTaz_0_4G28460 and ATTaz_0_5G64940 and AtCg00070 and AtCg00080 and AtCg00220 and AtCg00300 and AtCg00550 and AtCg00560 and AtCg00570 and AtCg00580 and AtCg00690 and AtCg00700

730. photosystem II, EC 1.10.3.9
   2 H2O, water [chloroplast] + 4 H+, proton [chloroplast] + 4 Photon [chloroplast] + 2 Plastoquinone-9 [chloroplast] + 0.00851752 prot_G00277 [chloroplast] + 0.00847227 prot_G00279 [chloroplast] + 0.0043989 prot_G00287 [chloroplast] + 0.00585607 prot_G00307 [chloroplast] + 0.00411388 prot_G00566 [chloroplast] + 0.00354605 prot_G00567 [chloroplast] + 0.00334461 prot_G00915 [chloroplast] + 0.00721216 prot_G01119 [chloroplast] + 0.0106272 prot_G01304 [chloroplast] + 0.0170967 prot_G01597 [chloroplast] + 0.00340117 prot_G01626 [chloroplast] + 0.0118793 prot_G01641 [chloroplast] + 0.0266649 prot_G01705 [chloroplast] + 0.0114665 prot_G01724 [chloroplast] + 0.00342562 prot_P56779 [chloroplast] + 0.00150243 prot_P56781 [chloroplast] + 0.0025454 prot_P56782 [chloroplast] + 0.00239724 prot_P56790 [chloroplast] + 0.00163125 prot_P60129 [chloroplast] + 0.00139477 prot_P61839 [chloroplast] + 0.00161446 prot_P62095 [chloroplast] + 0.00152104 prot_P62100 [chloroplast] + 0.00138054 prot_P62109 [chloroplast] + 0.00172321 prot_P62113 [chloroplast] → O2, oxygen [chloroplast] + 4 H+, proton [thylakoidLumen] + 2 Plastoquinol-9 [chloroplast]
   Genes: ATTaz_0_CG10050 and ATTaz_0_CG10310 and ATTaz_0_CG10360 and ATTaz_0_CG10560 and ATTaz_0_CG10710 and ATTaz_0_1G15460 and ATTaz_0_1G42060 and ATTaz_0_1G59500 and ATTaz_0_1G70150 and ATTaz_0_2G13910 and ATTaz_0_2G29660 and ATTaz_0_3G30370 and ATTaz_0_4G28460 and ATTaz_0_5G64940 and AtCg00070 and AtCg00080 and AtCg00220 and AtCg00300 and AtCg00550 and AtCg00560 and AtCg00570 and AtCg00580 and AtCg00690 and AtCg00700

731. photosystem II, EC 1.10.3.9
   2 H2O, water [chloroplast] + 4 H+, proton [chloroplast] + 4 Photon [chloroplast] + 2 Plastoquinone-9 [chloroplast] + 0.00851752 prot_G00277 [chloroplast] + 0.00847227 prot_G00279 [chloroplast] + 0.0043989 prot_G00287 [chloroplast] + 0.00585607 prot_G00307 [chloroplast] + 0.00411388 prot_G00566 [chloroplast] + 0.00354605 prot_G00567 [chloroplast] + 0.00334461 prot_G00915 [chloroplast] + 0.00721216 prot_G01119 [chloroplast] + 0.0106272 prot_G01304 [chloroplast] + 0.0170967 prot_G01597 [chloroplast] + 0.00340117 prot_G01624 [chloroplast] + 0.011025 prot_G01648 [chloroplast] + 0.00884852 prot_G01678 [chloroplast] + 0.0266649 prot_G01705 [chloroplast] + 0.00342562 prot_P56779 [chloroplast] + 0.00150243 prot_P56781 [chloroplast] + 0.0025454 prot_P56782 [chloroplast] + 0.00239724 prot_P56790 [chloroplast] + 0.00163125 prot_P60129 [chloroplast] + 0.00139477 prot_P61839 [chloroplast] + 0.00161446 prot_P62095 [chloroplast] + 0.00152104 prot_P62100 [chloroplast] + 0.00138054 prot_P62109 [chloroplast] + 0.00172321 prot_P62113 [chloroplast] → O2, oxygen [chloroplast] + 4 H+, proton [thylakoidLumen] + 2 Plastoquinol-9 [chloroplast]
   Genes: ATTaz_0_CG10190 and ATTaz_0_CG10250 and ATTaz_0_CG10360 and ATTaz_0_CG10560 and ATTaz_0_CG10570 and ATTaz_0_1G15460 and ATTaz_0_1G42060 and ATTaz_0_1G59500 and ATTaz_0_1G70150 and ATTaz_0_2G13910 and ATTaz_0_2G29660 and ATTaz_0_3G30370 and ATTaz_0_4G28460 and ATTaz_0_5G64940 and AtCg00070 and AtCg00080 and AtCg00220 and AtCg00300 and AtCg00550 and AtCg00560 and AtCg00570 and AtCg00580 and AtCg00690 and AtCg00700